Metabolic pathways - Pseudomonas aeruginosa PAO581 (part 6 of 10)
KEGG pathway paeo01100
Organism: Pseudomonas aeruginosa PAO581 (Prokaryotes > Bacteria > other Gammaproteobacteria > Pseudomonas)
Genes are placed on KEGG's reference pathway by orthology. The organism may not use every step.

C5 isoprenoid biosynthesis, non-mevalonate pathway (module M00096, partly present):
(6) 2-C-Methyl-D-erythritol 2,4-cyclodiphosphate <=> 1-Hydroxy-2-methyl-2-butenyl 4-diphosphate. 2-C-Methyl-D-erythritol 2,4-cyclodiphosphate + 2 Reduced ferredoxin <=> 1-Hydroxy-2-methyl-2-butenyl 4-diphosphate + H2O + 2 Oxidized ferredoxin (R08689, EC 1.17.7.1). Catalysed by (E)-4-hydroxy-3-methylbut-2-enyl-diphosphate synthase: ispG (M801_3794). Alternatively: 1-Hydroxy-2-methyl-2-butenyl 4-diphosphate + H2O + Oxidized flavodoxin <=> 2-C-Methyl-D-erythritol 2,4-cyclodiphosphate + Reduced flavodoxin (R10859, EC 1.17.7.3). Catalysed by (E)-4-hydroxy-3-methylbut-2-enyl-diphosphate synthase: ispG.
(7) 1-Hydroxy-2-methyl-2-butenyl 4-diphosphate <=> Isopentenyl diphosphate. 1-Hydroxy-2-methyl-2-butenyl 4-diphosphate + 2 Reduced ferredoxin + 2 H+ <=> Isopentenyl diphosphate + 2 Oxidized ferredoxin + H2O (R05884, EC 1.17.7.4). Catalysed by 4-hydroxy-3-methylbut-2-en-1-yl diphosphate reductase: ispH (M801_4572).
(8) Isopentenyl diphosphate <=> Dimethylallyl diphosphate. Reaction R01123. No gene is listed for this step.

Lysine degradation, bacteria, L-lysine => glutarate => succinate/acetyl-CoA (module M00957, partly present):
(1) L-Lysine <=> 5-Aminopentanamide. Reaction R00449. No gene is listed for this step.
(2) 5-Aminopentanamide <=> 5-Aminopentanoate. Reaction R02273. No gene is listed for this step.
(3) 5-Aminopentanoate <=> 5-Oxopentanoate. 5-Aminopentanoate + 2-Oxoglutarate <=> 5-Oxopentanoate + L-Glutamate (R02274, EC 2.6.1.48). Catalysed by 5-aminovalerate/4-aminobutyrate aminotransferase: gabT (M801_272).
(4) 5-Oxopentanoate <=> Glutarate. 5-Oxopentanoate + NAD+ + H2O <=> Glutarate + NADH + H+ (R02401, EC 1.2.1.20). Catalysed by succinate-semialdehyde dehydrogenase / glutarate-semialdehyde dehydrogenase: M801_271.
(5) Glutarate + 2-Oxoglutarate <=> (S)-2-Hydroxyglutarate + Succinate. Reaction R12216. No gene is listed for this step.
(6) (S)-2-Hydroxyglutarate <=> 2-Oxoglutarate. Reaction R12217. No gene is listed for this step.
(7) From the product of step 4: Glutarate <=> Glutaryl-CoA. Glutarate + Succinyl-CoA <=> Glutaryl-CoA + Succinate (R13035, EC 2.8.3.-). Catalysed by glutaryl-CoA transferase: M801_456.
(8) Glutaryl-CoA <=> Crotonoyl-CoA. Glutaryl-CoA + Electron-transferring flavoprotein <=> Crotonoyl-CoA + Reduced electron-transferring flavoprotein + CO2 (R02488, EC 1.3.8.6). Catalysed by glutaryl-CoA dehydrogenase: M801_457.
(9) Crotonoyl-CoA <=> (S)-3-Hydroxybutanoyl-CoA. Reaction R03026 (M801_1673, M801_3580, M801_1784, fadB), as in step 26 of module M00087.
(10) (S)-3-Hydroxybutanoyl-CoA <=> Acetoacetyl-CoA. Reaction R01975 (M801_1784, fadB), as in step 27 of module M00087.
(11) Acetoacetyl-CoA <=> Acetyl-CoA. Reaction R00238 (M801_1783, M801_2063, M801_2491, M801_3920, M801_4816, M801_2909, fadA, M801_3442), as in step 28 of module M00087.

Thiamine biosynthesis, prokaryotes, AIR (+ DXP/glycine) => TMP/TPP (module M00895, partly present):
(1) Sulfur-carrier protein <=> Adenylyl-[sulfur-carrier protein]. Reaction R07459. No gene is listed for this step.
(2) Adenylyl-[sulfur-carrier protein] <=> Thiocarboxy-[sulfur-carrier protein]. [Enzyme]-S-sulfanylcysteine + Adenylyl-[sulfur-carrier protein] + Reduced acceptor <=> AMP + Thiocarboxy-[sulfur-carrier protein] + [Enzyme]-cysteine + Acceptor (R07461, EC 2.8.1.4). Catalysed by tRNA uracil 4-sulfurtransferase: thiI (M801_5156).
(3) New starting compound: Glycine <=> Iminoglycine. Glycine + Oxygen <=> Iminoglycine + Hydrogen peroxide (R07463, EC 1.4.3.19). Catalysed by glycine oxidase: thiO (M801_4563).
(4) 1-Deoxy-D-xylulose 5-phosphate + Iminoglycine + Thiocarboxy-[sulfur-carrier protein] <=> 2-[(2R,5Z)-2-Carboxy-4-methylthiazol-5(2H)-ylidene]ethyl phosphate. 1-Deoxy-D-xylulose 5-phosphate + Iminoglycine + Thiocarboxy-[sulfur-carrier protein] <=> 2-[(2R,5Z)-2-Carboxy-4-methylthiazol-5(2H)-ylidene]ethyl phosphate + Sulfur-carrier protein + 2 H2O (R10247, EC 2.8.1.10). Catalysed by thiazole synthase: thiG (M801_391).
(5) 2-[(2R,5Z)-2-Carboxy-4-methylthiazol-5(2H)-ylidene]ethyl phosphate <=> 2-(2-Carboxy-4-methylthiazol-5-yl)ethyl phosphate. Reaction R09977. No gene is listed for this step.
(6) New starting compound: Aminoimidazole ribotide <=> 4-Amino-2-methyl-5-(phosphooxymethyl)pyrimidine. Aminoimidazole ribotide + S-Adenosyl-L-methionine <=> 4-Amino-2-methyl-5-(phosphooxymethyl)pyrimidine + 5'-Deoxyadenosine + L-Methionine + Formate + CO (R03472, EC 4.1.99.17). Catalysed by phosphomethylpyrimidine synthase: thiC (M801_5010).
(7) 4-Amino-2-methyl-5-(phosphooxymethyl)pyrimidine <=> 4-Amino-5-hydroxymethyl-2-methylpyrimidine diphosphate. ATP + 4-Amino-2-methyl-5-(phosphooxymethyl)pyrimidine <=> ADP + 4-Amino-5-hydroxymethyl-2-methylpyrimidine diphosphate (R04509, EC 2.7.4.7). Catalysed by hydroxymethylpyrimidine/phosphomethylpyrimidine kinase: M801_3971.
(8) 4-Amino-5-hydroxymethyl-2-methylpyrimidine diphosphate + 2-(2-Carboxy-4-methylthiazol-5-yl)ethyl phosphate <=> Thiamin monophosphate. 4-Amino-5-hydroxymethyl-2-methylpyrimidine diphosphate + 2-(2-Carboxy-4-methylthiazol-5-yl)ethyl phosphate <=> Thiamin monophosphate + Diphosphate + CO2 (R10712, EC 2.5.1.3). Catalysed by thiamine-phosphate pyrophosphorylase: thiE (M801_3972).
(9) Thiamin monophosphate <=> Thiamin diphosphate. ATP + Thiamin monophosphate <=> ADP + Thiamin diphosphate (R00617, EC 2.7.4.16). Catalysed by thiamine-monophosphate kinase: thiL (M801_4046).

De novo pyrimidine biosynthesis, glutamine (+ PRPP) => UMP (module M00051, partly present):
(1) L-Glutamine <=> Carbamoyl phosphate. 2 ATP + L-Glutamine + HCO3- + H2O <=> 2 ADP + Orthophosphate + L-Glutamate + Carbamoyl phosphate (R00575, EC 6.3.5.5). Catalysed by carbamoyl-phosphate synthase large subunit: carB (M801_4786); carbamoyl-phosphate synthase small subunit: carA (M801_4788).
(2) Carbamoyl phosphate <=> N-Carbamoyl-L-aspartate. Carbamoyl phosphate + L-Aspartate <=> Orthophosphate + N-Carbamoyl-L-aspartate (R01397, EC 2.1.3.2). Catalysed by aspartate carbamoyltransferase catalytic subunit: pyrB (M801_413).
(3) N-Carbamoyl-L-aspartate <=> (S)-Dihydroorotate. (S)-Dihydroorotate + H2O <=> N-Carbamoyl-L-aspartate (R01993, EC 3.5.2.3). Catalysed by dihydroorotase: pyrC (M801_3515), pyrC (M801_412), M801_5593.
(4) (S)-Dihydroorotate <=> Orotate. (S)-Dihydroorotate + Quinone <=> Orotate + Hydroquinone (R01868, EC 1.3.5.2). Catalysed by dihydroorotate dehydrogenase: pyrD (M801_3021).
(5) Orotate + 5-Phospho-alpha-D-ribose 1-diphosphate <=> Orotidine 5'-phosphate. Orotidine 5'-phosphate + Diphosphate <=> Orotate + 5-Phospho-alpha-D-ribose 1-diphosphate (R01870, EC 2.4.2.10). Catalysed by orotate phosphoribosyltransferase: pyrE (M801_5376).
(6) Orotidine 5'-phosphate <=> UMP. Orotidine 5'-phosphate <=> UMP + CO2 (R00965, EC 4.1.1.23). Catalysed by orotidine-5'-phosphate decarboxylase: pyrF (M801_2844).

NAD biosynthesis, tryptophan => quinolinate => NAD (module M00912, partly present):
(1) L-Tryptophan <=> L-Formylkynurenine. L-Tryptophan + Oxygen <=> L-Formylkynurenine (R00678, EC 1.13.11.11). Catalysed by tryptophan 2,3-dioxygenase: kynA (M801_2521).
(2) L-Formylkynurenine <=> L-Kynurenine. L-Formylkynurenine + H2O <=> Formate + L-Kynurenine (R01959, EC 3.5.1.9). Catalysed by arylformamidase: kynB (M801_2145).
(3) L-Kynurenine <=> 3-Hydroxy-L-kynurenine. Reaction R01960. No gene is listed for this step.
(4) 3-Hydroxy-L-kynurenine <=> 3-Hydroxyanthranilate. 3-Hydroxy-L-kynurenine + H2O <=> 3-Hydroxyanthranilate + L-Alanine (R02668, EC 3.7.1.3). Catalysed by kynureninase: kynU (M801_2144).
(5) 3-Hydroxyanthranilate <=> 2-Amino-3-carboxymuconate semialdehyde. Reaction R02665. No gene is listed for this step.
(6) 2-Amino-3-carboxymuconate semialdehyde <=> Quinolinate. Quinolinate + H2O <=> 2-Amino-3-carboxymuconate semialdehyde (R04293). Non-enzymatic.
(7) Quinolinate <=> Nicotinate D-ribonucleotide. Reaction R03348 (nadC), as in step 3 of module M00115.
(8) Nicotinate D-ribonucleotide <=> Deamino-NAD+. Reaction R03005 (nadD), as in step 4 of module M00115.
(9) Deamino-NAD+ <=> NAD+. Reaction R00189 (nadE), as in step 5 of module M00115.

Formaldehyde assimilation, serine pathway (module M00346, partly present):
(1) Glycine <=> L-Serine. Reaction R00945 (glyA2, M801_5466), as in step 4 of module M00975.
(2) L-Serine <=> Hydroxypyruvate. Reaction R00588. No gene is listed for this step.
(3) Hydroxypyruvate <=> D-Glycerate. D-Glycerate + NAD+ <=> Hydroxypyruvate + NADH + H+ (R01388, EC 1.1.1.29, 1.1.1.81). Catalysed by glycerate dehydrogenase: M801_4644; glyoxylate/hydroxypyruvate/2-ketogluconate reductase: M801_3891.
(4) D-Glycerate <=> 2-Phospho-D-glycerate. D-Glycerate + ATP <=> 2-Phospho-D-glycerate + ADP (R08572, EC 2.7.1.165). Catalysed by glycerate 2-kinase: M801_1089; glycerate 2-kinase: M801_1540.
(5) 2-Phospho-D-glycerate <=> Phosphoenolpyruvate. Reaction R00658 (eno), as in step 2 of module M00003.
(6) Phosphoenolpyruvate <=> Oxaloacetate. Reaction R00345 (M801_3676), as in step 3 of module M00173.
(7) Oxaloacetate <=> (S)-Malate. Reaction R00342. No gene is listed for this step.
(8) (S)-Malate <=> L-Malyl-CoA. Reaction R01256. No gene is listed for this step.
(9) L-Malyl-CoA <=> Glyoxylate. Reaction R00473. No gene is listed for this step.
(10) Glyoxylate <=> Glycine. Reaction R00588. No gene is listed for this step.

Glyoxylate cycle (module M00012, partly present):
(1) Acetyl-CoA + Oxaloacetate <=> Citrate. Reaction R00351 (gltA, M801_822), as in step 1 of module M00009.
(2) Citrate <=> cis-Aconitate. Reaction R01325 (acnA, acnB), as in step 2 of module M00009.
(3) cis-Aconitate <=> Isocitrate. Reaction R01900 (acnA, acnB), as in step 2 of module M00009.
(4) Isocitrate <=> Glyoxylate. Isocitrate <=> Succinate + Glyoxylate (R00479, EC 4.1.3.1). Catalysed by isocitrate/methylisocitrate lyase: M801_2580.
(5) Acetyl-CoA + Glyoxylate <=> (S)-Malate. (S)-Malate + CoA <=> Acetyl-CoA + H2O + Glyoxylate (R00472, EC 2.3.3.9). Catalysed by malate synthase: glcB (M801_494).
(6) (S)-Malate <=> Oxaloacetate. Reaction R00342. No gene is listed for this step.

Purine degradation, xanthine => urea (module M00546, partly present):
(1) Xanthine <=> Urate. Reaction R02103 (M801_1994, M801_1993, xdhA, xdhB, M801_1992), as in step 7 of module M00958.
(2) Urate <=> 5-Hydroxyisourate. Reaction R02106 or R09514. No gene is listed for this step.
(3) 5-Hydroxyisourate <=> 5-Hydroxy-2-oxo-4-ureido-2,5-dihydro-1H-imidazole-5-carboxylate. 5-Hydroxyisourate + H2O <=> 5-Hydroxy-2-oxo-4-ureido-2,5-dihydro-1H-imidazole-5-carboxylate (R06601, EC 3.5.2.17). Catalysed by 5-hydroxyisourate hydrolase: uraH (M801_1559).
(4) 5-Hydroxy-2-oxo-4-ureido-2,5-dihydro-1H-imidazole-5-carboxylate <=> (S)-Allantoin. 5-Hydroxy-2-oxo-4-ureido-2,5-dihydro-1H-imidazole-5-carboxylate <=> (S)-Allantoin + CO2 (R06604, EC 4.1.1.97). Catalysed by 2-oxo-4-hydroxy-4-carboxy-5-ureidoimidazoline decarboxylase: uraD (M801_1557).
(5) (S)-Allantoin <=> Allantoate. (S)-Allantoin + H2O <=> Allantoate (R02425, EC 3.5.2.5). Catalysed by allantoinase: M801_1558.
(6) Allantoate <=> Urea. Allantoate + H2O <=> (S)-Ureidoglycolate + Urea (R02422, EC 3.5.3.4). Catalysed by allantoicase: alc (M801_1556).

Trehalose biosynthesis, D-glucose-1P => trehalose (module M00565, partly present):
(1) D-Glucose 1-phosphate <=> ADP-glucose. Reaction R00948. No gene is listed for this step.
(2) ADP-glucose <=> Amylose. ADP-glucose + Amylose <=> ADP + Amylose (R02421, EC 2.4.1.21). Catalysed by starch synthase: glgA (M801_2234).
(3) Amylose <=> Starch (R02110, EC 2.4.1.18). Catalysed by 1,4-alpha-glucan branching enzyme: glgB (M801_2222).
(4) Starch <=> Maltodextrin. Starch + n H2O <=> (n+1) Maltodextrin (R11261, EC 3.2.1.68). Catalysed by isoamylase: glgX (M801_2229).
(5) Maltodextrin <=> 1-alpha-D-[(1->4)-alpha-D-Glucosyl](n-1)-alpha-D-glucopyranoside (R01824, EC 5.4.99.15). Catalysed by (1->4)-alpha-D-glucan 1-alpha-D-glucosylmutase: treY (M801_2231).
(6) 1-alpha-D-[(1->4)-alpha-D-Glucosyl](n-1)-alpha-D-glucopyranoside <=> alpha,alpha-Trehalose. 1-alpha-D-[(1->4)-alpha-D-Glucosyl](n-1)-alpha-D-glucopyranoside + H2O <=> alpha,alpha-Trehalose + Maltodextrin (R11256, EC 3.2.1.141). Catalysed by maltooligosyltrehalose trehalohydrolase: treZ (M801_2233).

Hydroxyproline degradation, trans-4-hydroxy-L-proline => 2-oxoglutarate (module M00948, partly present):
(1) Hydroxyproline <=> cis-4-Hydroxy-D-proline (R03296, EC 5.1.1.8). Catalysed by 4-hydroxyproline epimerase: M801_1307.
(2) cis-4-Hydroxy-D-proline <=> 1-Pyrroline-4-hydroxy-2-carboxylate. cis-4-Hydroxy-D-proline + Acceptor <=> 1-Pyrroline-4-hydroxy-2-carboxylate + Reduced acceptor (R11428, EC 1.5.99.-). Catalysed by D-hydroxyproline dehydrogenase subunit beta: M801_1306.
(3) 1-Pyrroline-4-hydroxy-2-carboxylate <=> 2,5-Dioxopentanoate. 1-Pyrroline-4-hydroxy-2-carboxylate + H2O <=> 2,5-Dioxopentanoate + Ammonia (R02280, EC 3.5.4.22). Catalysed by 1-pyrroline-4-hydroxy-2-carboxylate deaminase: M801_1293.
(4) 2,5-Dioxopentanoate <=> 2-Oxoglutarate. 2,5-Dioxopentanoate + NADP+ + H2O <=> 2-Oxoglutarate + NADPH + H+ (R00264, EC 1.2.1.26, 1.2.1.3). Catalysed by aldehyde dehydrogenase (NAD+): M801_4934; 2,5-dioxopentanoate dehydrogenase: M801_1292, M801_2289.

C10-C20 isoprenoid biosynthesis, bacteria (module M00364, partly present):
(1) Dimethylallyl diphosphate + Isopentenyl diphosphate <=> Geranyl diphosphate. Dimethylallyl diphosphate + Isopentenyl diphosphate <=> Diphosphate + Geranyl diphosphate (R01658, EC 2.5.1.1). Catalysed by geranylgeranyl diphosphate synthase, type II: M801_4038.
(2) Geranyl diphosphate + Isopentenyl diphosphate <=> trans,trans-Farnesyl diphosphate. Geranyl diphosphate + Isopentenyl diphosphate <=> Diphosphate + trans,trans-Farnesyl diphosphate (R02003, EC 2.5.1.10). Catalysed by geranylgeranyl diphosphate synthase, type II: M801_4038.
(3) trans,trans-Farnesyl diphosphate + Isopentenyl diphosphate <=> Geranylgeranyl diphosphate. trans,trans-Farnesyl diphosphate + Isopentenyl diphosphate <=> Diphosphate + Geranylgeranyl diphosphate (R02061, EC 2.5.1.29). Catalysed by geranylgeranyl diphosphate synthase, type II: M801_4038.

GABA biosynthesis, prokaryotes, putrescine => GABA (module M00136, partly present):
(1) Putrescine <=> gamma-L-Glutamylputrescine. Reaction R07414. No gene is listed for this step.
(2) gamma-L-Glutamylputrescine <=> gamma-Glutamyl-gamma-aminobutyraldehyde. gamma-L-Glutamylputrescine + H2O + Oxygen <=> gamma-Glutamyl-gamma-aminobutyraldehyde + Ammonia + Hydrogen peroxide (R07415, EC 1.4.3.-). Catalysed by gamma-glutamylputrescine oxidase: M801_1608, M801_2389, M801_2740, M801_5354.
(3) gamma-Glutamyl-gamma-aminobutyraldehyde <=> 4-(L-gamma-Glutamylamino)butanoate. gamma-Glutamyl-gamma-aminobutyraldehyde + NAD+ + H2O <=> 4-(L-gamma-Glutamylamino)butanoate + NADH + H+ (R07417, EC 1.2.1.99). Catalysed by 4-(gamma-glutamylamino)butanal dehydrogenase: M801_225, M801_4187. Alternatively: gamma-Glutamyl-gamma-aminobutyraldehyde + NADP+ + H2O <=> 4-(L-gamma-Glutamylamino)butanoate + NADPH + H+ (R07418, EC 1.2.1.99). Catalysed by 4-(gamma-glutamylamino)butanal dehydrogenase: M801_225, M801_4187.
(4) 4-(L-gamma-Glutamylamino)butanoate <=> 4-Aminobutanoate. Reaction R07419. No gene is listed for this step.

C1-unit interconversion, prokaryotes (module M00140, partly present):
(1) Tetrahydrofolate <=> 5,10-Methylenetetrahydrofolate. Reaction R00945 (glyA2, M801_5466), as in step 4 of module M00975.
(2) 5,10-Methylenetetrahydrofolate <=> 5,10-Methenyltetrahydrofolate. 5,10-Methylenetetrahydrofolate + NADP+ <=> 5,10-Methenyltetrahydrofolate + NADPH (R01220, EC 1.5.1.5). Catalysed by methylenetetrahydrofolate dehydrogenase (NADP+) / methenyltetrahydrofolate cyclohydrolase: M801_1843.
(3) 5,10-Methenyltetrahydrofolate <=> 10-Formyltetrahydrofolate. 5,10-Methenyltetrahydrofolate + H2O <=> 10-Formyltetrahydrofolate + H+ (R01655, EC 3.5.4.9). Catalysed by methylenetetrahydrofolate dehydrogenase (NADP+) / methenyltetrahydrofolate cyclohydrolase: M801_1843.
(4) 10-Formyltetrahydrofolate <=> Tetrahydrofolate. Reaction R00943. No gene is listed for this step.

Isoleucine biosynthesis, pyruvate => 2-oxobutanoate (module M00535, partly present):
(1) Pyruvate <=> (R)-2-Methylmalate. Reaction R07399. No gene is listed for this step.
(2) (R)-2-Methylmalate <=> 2-Methylmaleate. (R)-2-Methylmalate <=> 2-Methylmaleate + H2O (R03896, EC 4.2.1.35). Catalysed by 3-isopropylmalate/(R)-2-methylmalate dehydratase large subunit: leuC; 3-isopropylmalate/(R)-2-methylmalate dehydratase small subunit: leuD.
(3) 2-Methylmaleate <=> D-erythro-3-Methylmalate. 2-Methylmaleate + H2O <=> D-erythro-3-Methylmalate (R03898, EC 4.2.1.35). Catalysed by 3-isopropylmalate/(R)-2-methylmalate dehydratase large subunit: leuC; 3-isopropylmalate/(R)-2-methylmalate dehydratase small subunit: leuD.
(4) D-erythro-3-Methylmalate <=> 2-Oxobutanoate. 2-Oxobutanoate + CO2 + NADH + H+ <=> D-erythro-3-Methylmalate + NAD+ (R00994, EC 1.1.1.85). Catalysed by 3-isopropylmalate dehydrogenase: leuB.

Thiamine salvage pathway, HMP/HET => TMP (module M00899, partly present):
(1) 5-(2-Hydroxyethyl)-4-methylthiazole <=> 4-Methyl-5-(2-phosphooxyethyl)thiazole. Reaction R04448. No gene is listed for this step.
(2) New starting compound: 4-Amino-5-hydroxymethyl-2-methylpyrimidine <=> 4-Amino-2-methyl-5-(phosphooxymethyl)pyrimidine. ATP + 4-Amino-5-hydroxymethyl-2-methylpyrimidine <=> ADP + 4-Amino-2-methyl-5-(phosphooxymethyl)pyrimidine (R03471, EC 2.7.1.49). Catalysed by hydroxymethylpyrimidine/phosphomethylpyrimidine kinase: M801_3971.
(3) 4-Amino-2-methyl-5-(phosphooxymethyl)pyrimidine <=> 4-Amino-5-hydroxymethyl-2-methylpyrimidine diphosphate. Reaction R04509 (M801_3971), as in step 7 of module M00895.
(4) 4-Amino-5-hydroxymethyl-2-methylpyrimidine diphosphate + 4-Methyl-5-(2-phosphooxyethyl)thiazole <=> Thiamin monophosphate. 4-Amino-5-hydroxymethyl-2-methylpyrimidine diphosphate + 4-Methyl-5-(2-phosphooxyethyl)thiazole <=> Diphosphate + Thiamin monophosphate (R03223, EC 2.5.1.3). Catalysed by thiamine-phosphate pyrophosphorylase: thiE.

Acylglycerol degradation (module M00098, partly present):
(1) Triacylglycerol <=> 1,2-Diacyl-sn-glycerol. Triacylglycerol + H2O <=> 1,2-Diacyl-sn-glycerol + Fatty acid (R02250, EC 3.1.1.3). Catalysed by triacylglycerol lipase: lip (M801_2829), lip (M801_4846).
(2) 1,2-Diacyl-sn-glycerol <=> 1-Acylglycerol. 1,2-Diacyl-sn-glycerol + H2O <=> 1-Acylglycerol + Fatty acid (R02687, EC 3.1.1.3). Catalysed by triacylglycerol lipase: lip.
(3) 1-Acylglycerol <=> Glycerol. Reaction R01351. No gene is listed for this step.

Glycogen degradation, glycogen => glucose-6P (module M00855, partly present):
(1) Starch <=> D-Glucose 1-phosphate. Starch + Orthophosphate <=> Amylose + D-Glucose 1-phosphate (R02111, EC 2.4.1.1). Catalysed by glycogen phosphorylase: glgP (M801_2211); 4-alpha-glucanotransferase: malQ (M801_2232).
(2) D-Glucose 1-phosphate <=> D-Glucose 6-phosphate (R08639, EC 5.4.2.2). Catalysed by phosphomannomutase / phosphoglucomutase: algC.

Staphylopine biosynthesis, L-histidine => staphylopine (module M00949, partly present):
(1) L-Histidine <=> D-Histidine. Reaction R12313. No gene is listed for this step.
(2) D-Histidine <=> (2S)-2-Amino-4-{[(1R)-1-carboxy-2-(1H-imidazol-4-yl)ethyl]amino}butanoate. S-Adenosyl-L-methionine + D-Histidine <=> (2S)-2-Amino-4-{[(1R)-1-carboxy-2-(1H-imidazol-4-yl)ethyl]amino}butanoate + 5'-Methylthioadenosine (R12341, EC 2.5.1.152). Catalysed by histidine 2-aminobutanoyltransferase: M801_4870.
(3) (2S)-2-Amino-4-{[(1R)-1-carboxy-2-(1H-imidazol-4-yl)ethyl]amino}butanoate <=> Staphylopine. Staphylopine + NADP+ + H2O <=> (2S)-2-Amino-4-{[(1R)-1-carboxy-2-(1H-imidazol-4-yl)ethyl]amino}butanoate + Pyruvate + NADPH + H+ (R12237, EC 1.5.1.52). Catalysed by staphylopine/pseudopaline/yersinopine dehydrogenase: M801_4869.

GDP-DDmanHep biosynthesis, sedoheptulose-7P => GDP-DDmanHep (module M01028, partly present):
(1) Sedoheptulose 7-phosphate <=> D-glycero-alpha-D-manno-Heptose 7-phosphate (R09769, EC 5.3.1.28). Catalysed by D-sedoheptulose 7-phosphate isomerase: gmhA.
(2) D-glycero-alpha-D-manno-Heptose 7-phosphate <=> D-glycero-alpha-D-manno-Heptose 1,7-bisphosphate. Reaction R09770. No gene is listed for this step.
(3) D-glycero-alpha-D-manno-Heptose 1,7-bisphosphate <=> D-glycero-alpha-D-manno-Heptose 1-phosphate. D-glycero-alpha-D-manno-Heptose 1,7-bisphosphate + H2O <=> D-glycero-alpha-D-manno-Heptose 1-phosphate + Orthophosphate (R09771, EC 3.1.3.83). Catalysed by D-glycero-D-manno-heptose 1,7-bisphosphate phosphatase: M801_6.
(4) D-glycero-alpha-D-manno-Heptose 1-phosphate <=> GDP-D-glycero-alpha-D-manno-heptose. Reaction R09772. No gene is listed for this step.

Dimethylsulfoniopropionate (DMSP) degradation, demethylation pathway, DMSP => methanethiol (module M00990, partly present):
(1) S,S-Dimethyl-beta-propiothetin <=> 3-(Methylthio)propanoate. Reaction R10333. No gene is listed for this step.
(2) 3-(Methylthio)propanoate <=> 3-(Methylthio)propanoyl-CoA. ATP + 3-(Methylthio)propanoate + CoA <=> AMP + Diphosphate + 3-(Methylthio)propanoyl-CoA (R10820, EC 6.2.1.44). Catalysed by 3-(methylthio)propionyl---CoA ligase: M801_4196.
(3) 3-(Methylthio)propanoyl-CoA <=> 3-(Methylthio)acryloyl-CoA. 3-(Methylthio)propanoyl-CoA + Acceptor <=> 3-(Methylthio)acryloyl-CoA + Reduced acceptor (R11130, EC 1.3.99.41). Catalysed by 3-(methylsulfanyl)propanoyl-CoA dehydrogenase: M801_1323, M801_4197, M801_518, M801_519, M801_520, M801_5230.
(4) 3-(Methylthio)acryloyl-CoA <=> Methanethiol + Acetaldehyde. Reaction R10936. No gene is listed for this step.

Further reactions:
  (25R)-3alpha,7alpha,12alpha-Trihydroxy-5beta-cholestan-26-oyl-CoA <=> (25S)-3alpha,7alpha,12alpha-Trihydroxy-5beta-cholestan-26-oyl-CoA (R08734, EC 5.1.99.4). Catalysed by alpha-methylacyl-CoA racemase: M801_1226.
  (25R)-3alpha,7alpha-Dihydroxy-5beta-cholestanoyl-CoA <=> (25S)-3alpha,7alpha-Dihydroxy-5beta-cholestanoyl-CoA (R08739, EC 5.1.99.4). Catalysed by alpha-methylacyl-CoA racemase: M801_1226.
  3-Hydroxypropionyl-CoA <=> Propenoyl-CoA. 3-Hydroxypropionyl-CoA <=> Propenoyl-CoA + H2O (R03045, EC 4.2.1.17). Catalysed by enoyl-CoA hydratase: M801_1673, M801_3580; 3-hydroxyacyl-CoA dehydrogenase / enoyl-CoA hydratase / 3-hydroxybutyryl-CoA epimerase: M801_1784; 3-hydroxyacyl-CoA dehydrogenase / enoyl-CoA hydratase / 3-hydroxybutyryl-CoA epimerase / enoyl-CoA isomerase: fadB.
  Propenoyl-CoA <=> Propanoyl-CoA. Propanoyl-CoA + NADP+ <=> Propenoyl-CoA + NADPH + H+ (R00919, EC 1.3.1.-). Catalysed by acrylyl-CoA reductase (NADPH): M801_1888.
  (3S)-Citramalyl-CoA <=> Acetyl-CoA + Pyruvate (R00237, EC 4.1.3.25). Catalysed by (S)-citramalyl-CoA lyase: M801_911.
  3-Oxo-OPC8-CoA <=> OPC6-CoA. OPC6-CoA + Acetyl-CoA <=> CoA + 3-Oxo-OPC8-CoA (R07891, EC 2.3.1.16). Catalysed by acetyl-CoA acyltransferase: M801_2909, fadA, M801_3442.
  3-Oxo-OPC6-CoA <=> OPC4-CoA. OPC4-CoA + Acetyl-CoA <=> CoA + 3-Oxo-OPC6-CoA (R07895, EC 2.3.1.16). Catalysed by acetyl-CoA acyltransferase: M801_2909, fadA, M801_3442.
  3-Oxo-OPC4-CoA <=> (+)-7-Isojasmonic acid CoA. (+)-7-Isojasmonic acid CoA + Acetyl-CoA <=> CoA + 3-Oxo-OPC4-CoA (R07899, EC 2.3.1.16). Catalysed by acetyl-CoA acyltransferase: M801_2909, fadA, M801_3442.
  (R)-3-Hydroxybutanoyl-CoA <=> Crotonoyl-CoA. (R)-3-Hydroxybutanoyl-CoA <=> Crotonoyl-CoA + H2O (R03027, EC 4.2.1.55). Catalysed by 3-hydroxybutyryl-CoA dehydratase: M801_3283.
  2-Oxoglutarate <=> L-Glutamate. L-Glutamate + NADP+ + H2O <=> 2-Oxoglutarate + Ammonia + NADPH + H+ (R00248, EC 1.4.1.13, 1.4.1.4). Catalysed by glutamate dehydrogenase (NADP+): M801_4604; glutamate synthase (NADPH) large chain: M801_5074; glutamate synthase (NADPH) small chain: M801_5073.
  D-Erythrose 4-phosphate + Glycerone phosphate <=> Sedoheptulose 1,7-bisphosphate. Sedoheptulose 1,7-bisphosphate <=> Glycerone phosphate + D-Erythrose 4-phosphate (R01829, EC 4.1.2.13). Catalysed by fructose-bisphosphate aldolase, class II: fba.
  trans-Anhydromevalonate 5-phosphate <=> Isopentenyl phosphate. trans-Anhydromevalonate 5-phosphate <=> Isopentenyl phosphate + CO2 (R12895, EC 4.1.1.126). Catalysed by flavin prenyltransferase: M801_4014.
  Phosphoenolpyruvate <=> Pyruvate. ATP + Pyruvate <=> ADP + Phosphoenolpyruvate (R00200, EC 2.7.1.40). Catalysed by pyruvate kinase: pyk (M801_1539), pyk (M801_4337).
  Chorismate <=> Isochorismate (R01717, EC 5.4.4.2). Catalysed by salicylate biosynthesis isochorismate synthase: M801_4229.
  1,4-Dihydroxy-2-naphthoyl-CoA <=> 1,4-Dihydroxy-2-naphthoate. 1,4-Dihydroxy-2-naphthoyl-CoA + H2O <=> 1,4-Dihydroxy-2-naphthoate + CoA (R07262, EC 3.1.2.28). Catalysed by 1,4-dihydroxy-2-naphthoyl-CoA hydrolase: M801_1662.
  Delta1-Piperideine-2-carboxylate <=> L-Pipecolate. L-Pipecolate + NADP+ <=> Delta1-Piperideine-2-carboxylate + NADPH + H+ (R02203, EC 1.5.1.21). Catalysed by delta1-piperideine-2-carboxylate reductase: M801_1291.
  L-Pipecolate <=> (S)-2,3,4,5-Tetrahydropyridine-2-carboxylate. (S)-2,3,4,5-Tetrahydropyridine-2-carboxylate <=> L-Pipecolate (R08414). Catalysed by L-pipecolate oxidase: M801_1064.
  L-2-Aminoadipate 6-semialdehyde <=> L-2-Aminoadipate (R13037). Catalysed by L-aminoadipate-semialdehyde dehydrogenase: M801_1063.
  L-2-Aminoadipate <=> 2-Oxoadipate. L-2-Aminoadipate + 2-Oxoglutarate <=> 2-Oxoadipate + L-Glutamate (R01939, EC 2.6.1.39). Catalysed by 2-aminoadipate transaminase: lysN (M801_1699).
  2-Phosphoglycolate <=> Glycolate. 2-Phosphoglycolate + H2O <=> Glycolate + Orthophosphate (R01334, EC 3.1.3.18). Catalysed by phosphoglycolate phosphatase: M801_2944, gph (M801_623), M801_71.
  Glycolate + Oxygen <=> Glyoxylate + Hydrogen peroxide (R00475, EC 1.1.3.15). Catalysed by glycolate dehydrogenase FAD-linked subunit: glcD (M801_5400); glycolate dehydrogenase FAD-binding subunit: M801_5399; glycolate dehydrogenase iron-sulfur subunit: M801_5398.
  Glyoxylate + L-Glutamate <=> 2-Oxoglutarate + Glycine. Glycine + 2-Oxoglutarate <=> Glyoxylate + L-Glutamate (R00372, EC 2.6.1.-). Catalysed by 2-aminoadipate transaminase: lysN.
  Glyoxylate <=> Glycine. L-Alanine + Glyoxylate <=> Pyruvate + Glycine (R00369, EC 2.6.1.-). Catalysed by 2-aminoadipate transaminase: lysN.
  Hydroxypyruvate <=> D-Glycerate. D-Glycerate + NADP+ <=> Hydroxypyruvate + NADPH + H+ (R01392, EC 1.1.1.79, 1.1.1.81). Catalysed by glyoxylate/hydroxypyruvate/2-ketogluconate reductase: M801_3891.
  Uridine <=> alpha-D-Ribose 1-phosphate. Uridine + Orthophosphate <=> Uracil + alpha-D-Ribose 1-phosphate (R01876, EC 2.4.2.2). Catalysed by purine/pyrimidine-nucleoside phosphorylase: M801_1617.
  D-Ribulose 1-phosphate <=> Glycerone phosphate. D-Ribulose 1-phosphate <=> Glycerone phosphate + Glycolaldehyde (R12696, EC 4.1.2.17). Catalysed by L-fuculose-phosphate aldolase: M801_230.
  Demethylmenaquinol <=> Menaquinol. Demethylmenaquinol + S-Adenosyl-L-methionine <=> Menaquinol + S-Adenosyl-L-homocysteine (R09736, EC 2.1.1.163). Catalysed by demethylmenaquinone methyltransferase / 2-methoxy-6-polyprenyl-1,4-benzoquinol methylase: M801_5101.
  2-(1,2-Epoxy-1,2-dihydrophenyl)acetyl-CoA <=> 2-Oxepin-2(3H)-ylideneacetyl-CoA (R09837, EC 5.3.3.18). Catalysed by 2-(1,2-epoxy-1,2-dihydrophenyl)acetyl-CoA isomerase: M801_5017.
  3-Oxo-5,6-dehydrosuberyl-CoA <=> 5-Carboxy-2-pentenoyl-CoA. 3-Oxo-5,6-dehydrosuberyl-CoA + CoA <=> 5-Carboxy-2-pentenoyl-CoA + Acetyl-CoA (R09839, EC 2.3.1.223). Catalysed by 2-(1,2-epoxy-1,2-dihydrophenyl)acetyl-CoA isomerase: M801_5017.
  5-Carboxy-2-pentenoyl-CoA <=> (3S)-3-Hydroxyadipyl-CoA. 5-Carboxy-2-pentenoyl-CoA + H2O <=> (3S)-3-Hydroxyadipyl-CoA (R06942, EC 4.2.1.17). Catalysed by enoyl-CoA hydratase: M801_1673, M801_3580; 3-hydroxyacyl-CoA dehydrogenase / enoyl-CoA hydratase / 3-hydroxybutyryl-CoA epimerase: M801_1784; 3-hydroxyacyl-CoA dehydrogenase / enoyl-CoA hydratase / 3-hydroxybutyryl-CoA epimerase / enoyl-CoA isomerase: fadB.
  (3S)-3-Hydroxyadipyl-CoA <=> 3-Oxoadipyl-CoA. (3S)-3-Hydroxyadipyl-CoA + NAD+ <=> 3-Oxoadipyl-CoA + NADH + H+ (R06941, EC 1.1.1.157, 1.1.1.35). Catalysed by 3-hydroxybutyryl-CoA dehydrogenase: M801_1672, M801_3579; 3-hydroxyacyl-CoA dehydrogenase / enoyl-CoA hydratase / 3-hydroxybutyryl-CoA epimerase: M801_1784; 3-hydroxyacyl-CoA dehydrogenase / enoyl-CoA hydratase / 3-hydroxybutyryl-CoA epimerase / enoyl-CoA isomerase: fadB.
  3-Oxoadipyl-CoA <=> Succinyl-CoA. Succinyl-CoA + Acetyl-CoA <=> CoA + 3-Oxoadipyl-CoA (R00829, EC 2.3.1.16). Catalysed by acetyl-CoA acyltransferase: M801_2909, fadA, M801_3442.
  3,4-Dihydroxy-L-phenylalanine <=> 4,5-seco-Dopa. 3,4-Dihydroxy-L-phenylalanine + Oxygen <=> 4,5-seco-Dopa (R08836, EC 1.13.11.-). Catalysed by 4,5-DOPA dioxygenase extradiol: M801_2806.
  Coproporphyrin III <=> Fe-coproporphyrin III. Fe-coproporphyrin III + 2 H+ <=> Coproporphyrin III + Fe2+ (R11329, EC 4.99.1.9). Catalysed by protoporphyrin/coproporphyrin ferrochelatase: hemH.
  Oxaloacetate <=> L-Aspartate. L-Aspartate + 2-Oxoglutarate <=> Oxaloacetate + L-Glutamate (R00355, EC 2.6.1.1). Catalysed by aspartate aminotransferase: M801_898.
  Pyruvate <=> L-Alanine. L-Alanine + 2-Oxoglutarate <=> Pyruvate + L-Glutamate (R00258, EC 2.6.1.2). Catalysed by alanine-synthesizing transaminase: M801_2795.
  N-Acetyl-L-citrulline <=> L-Citrulline. N-Acetyl-L-citrulline + H2O <=> Acetate + L-Citrulline (R09107, EC 3.5.1.16). Catalysed by acetylornithine deacetylase: argE.
  Anthranilate <=> Anthraniloyl-CoA. ATP + Anthranilate + CoA <=> AMP + Diphosphate + Anthraniloyl-CoA (R00982, EC 6.2.1.32). Catalysed by anthranilate-CoA ligase: M801_1029.
  Anthraniloyl-CoA <=> 2-Methylquinolin-4-ol. Anthraniloyl-CoA + 2 Malonyl-CoA <=> 2-Methylquinolin-4-ol + 3 CO2 + 3 CoA (R12049, EC 2.3.1.-). Catalysed by acyl carrier protein: acpP (M801_1927), acpP (M801_2936), M801_3318.
  Indoleglycerol phosphate <=> Indole. Indoleglycerol phosphate <=> Indole + D-Glyceraldehyde 3-phosphate (R02340, EC 4.2.1.20). Catalysed by tryptophan synthase alpha chain: trpA; tryptophan synthase beta chain: trpB.
  Acetate <=> Acetyl-CoA. ATP + Acetate + CoA <=> AMP + Diphosphate + Acetyl-CoA (R00235, EC 6.2.1.1). Catalysed by acetyl-CoA synthetase: M801_2493, acs (M801_4762), acs (M801_915).
